FATTY ACID METABOLISM in an organism or community that the file does not name (part 4 of 7)
Subsystem of reduced_model_S39 (LewisLabUCSD/iCHO3K), a genome-scale metabolic model of an organism or community that the file does not name. It holds 1279 reactions and 128 genes.

reaction | equation | compartment | EC | gene rule | PMID
carnitine transferase | CoA + nervonyl carnitine; cis-15-tetracosenoyl carnitin 24:1 cis, → l-carnitine + nervonyl coa; (z)-tetracos-15-enoyl coa | mitochondrion | - | Cpt2 | -
transport of 11-octadecenoyl carnitine into the mitochondrial matrix | l-carnitine + cis-vaccenoyl CoA ⇌ CoA + 11-octadecenoyl carnitine | cytosol | - | Cpt1a or Cpt1b or Cpt1c | -
transport of 11-octadecenoyl carnitine into the mitochondrial matrix | 11-octadecenoyl carnitine [cytosol] ⇌ 11-octadecenoyl carnitine [mitochondrion] | several | - | Slc25a20 | -
transport of 11-octadecenoyl carnitine into the mitochondrial matrix | CoA + 11-octadecenoyl carnitine → l-carnitine + cis-vaccenoyl CoA | mitochondrion | - | Cpt2 | -
acyl-CoA dehydrogenase (n-c18:1(n-7)) | FAD + cis-vaccenoyl CoA → FADH2 + (2E,9Z)-octadecadienoyl-CoA(4-) | mitochondrion | - | Acadm or Acadl or Acadvl or Acad9 | -
Enoyl Coenzyme A Hydratase | h2o + (2E,9Z)-octadecadienoyl-CoA(4-) → (s)-3-hydroxy-11-cis-octadecenoyl coenzyme a | mitochondrion | - | Hadha or Echs1 | -
3-Hydroxyacyl Coenzyme A Dehydrogenase | NAD+ + (s)-3-hydroxy-11-cis-octadecenoyl coenzyme a → H+ + NADH + (11Z)-3-oxooctadecenoyl-CoA | mitochondrion | - | Hsd17b10 or Hadha or Hadh | -
Acetyl Coenzyme A C-Acyltransferase | CoA + (11Z)-3-oxooctadecenoyl-CoA → acetyl-coa + hexadec-2-enoyl-CoA | mitochondrion | - | Hadha or Hadhb or Acaa2 | -
3-hydroxyacyl-CoA dehydratase (n-c18:1(n-7)) | h2o + (2E,9Z)-octadecadienoyl-CoA(4-) ⇌ (S)-3-hyroxy-(9Z)-octadecenoyl-CoA | mitochondrion | - | Hadha or Echs1 or Ehhadh | -
3-hydroxyacyl-CoA dehydrogenase (n-c18:1(n-7)) | NAD+ + (S)-3-hyroxy-(9Z)-octadecenoyl-CoA → H+ + NADH + 3-oxo-(9Z)-octadecenoyl-CoA | mitochondrion | - | Hadha or Ehhadh or Hadh or Hsd17b10 or Hadhb | -
acetyl-CoA C-acyltransferase (n-9,C18:1) | CoA + 3-oxo-(9Z)-octadecenoyl-CoA → acetyl-coa + 7z-hexadecenoyl coenzyme a | mitochondrion | - | Acaa2 or Hadhb | -
Beta oxidation fatty acid | h2o + CoA + NAD+ + FAD + 7z-hexadecenoyl coenzyme a → acetyl-coa + H+ + NADH + FADH2 + (5Z)-tetradecenoyl-CoA(4-) | mitochondrion | - | (Acadvl or Acadl) and Hadha and Hadhb | -
acyl-CoA dehydrogenase (n-5,C14:1) | FAD + (5Z)-tetradecenoyl-CoA(4-) → FADH2 + trans,cis-myristo-2,5-dienoyl coenzyme a | mitochondrion | - | Acadm or Acadl or Acadvl or Acad9 | -
3-hydroxyacyl-CoA dehydratase (n-5,C14:1) | h2o + trans,cis-myristo-2,5-dienoyl coenzyme a ⇌ (3S,5Z)-3-hydroxytetradec-5-enoyl-CoA(4-) | mitochondrion | - | Hadha | -
3-hydroxyacyl-CoA dehydrogenase (n-5,C14:1) | NAD+ + (3S,5Z)-3-hydroxytetradec-5-enoyl-CoA(4-) → H+ + NADH + 3-oxomyrist-5-enoyl coenzyme a | mitochondrion | - | Hadha | -
acetyl-CoA C-acyltransferase (n-5,C14:1) | CoA + 3-oxomyrist-5-enoyl coenzyme a → acetyl-coa + 3Z-dodecenoyl-CoA | mitochondrion | - | Acaa2 or Hadhb | -
acyl-CoA dehydrogenase (n-7,C16:1) | FAD + 7z-hexadecenoyl coenzyme a → FADH2 + trans,cis-hexadeca-2,7-dienoyl coenzyme a | mitochondrion | - | Acadl or Acadvl or Acad9 | -
3-hydroxyacyl-CoA dehydratase (n-7,C16:1) | h2o + trans,cis-hexadeca-2,7-dienoyl coenzyme a ⇌ (s)-3-hydroxy-7-hexadecenoyl coenzyme a | mitochondrion | - | Hadha | -
3-hydroxyacyl-CoA dehydrogenase (n-7,C16:1) | NAD+ + (s)-3-hydroxy-7-hexadecenoyl coenzyme a → H+ + NADH + (7Z)-3-oxohexadecenoyl-CoA(4-) | mitochondrion | - | Hadha | -
acetyl-CoA C-acyltransferase (n-7,C16:1) | CoA + (7Z)-3-oxohexadecenoyl-CoA(4-) → acetyl-coa + (5Z)-tetradecenoyl-CoA(4-) | mitochondrion | - | Acaa2 or Hadhb | -
acetyl-CoA C-acyltransferase (n-c18:1(n-7)) | CoA + 3-oxo-(9Z)-octadecenoyl-CoA → acetyl-coa + hexadec-2-enoyl-CoA | mitochondrion | - | Acaa2 or Hadhb or Scp2 | -
acyl-coenzyme A thioesterase (n-C18:1CoA) | h2o + cis-vaccenoyl CoA → CoA + H+ + trans-vaccenate | mitochondrion | - | Acot7 or Acot11 or Acot13 or Them4 or Them5 | -
Beta oxidation fatty acid | h2o + CoA + NAD+ + FAD + cis-vaccenoyl CoA → acetyl-coa + H+ + NADH + FADH2 + 9e-hexadecenoyl coenzyme a | mitochondrion | - | (Acadl or Acadvl) and Hadha and Hadhb | -
Beta oxidation fatty acid | h2o + CoA + NAD+ + FAD + 9e-hexadecenoyl coenzyme a → acetyl-coa + H+ + NADH + FADH2 + cis-7-tetradecenoyl-CoA | mitochondrion | - | (Acadvl or Acadl) and Hadha and Hadhb | -
Fatty Acid Beta Oxidation (C18:1->C16:1), Mitochondrial | h2o + CoA + NAD+ + FAD + cis-vaccenoyl CoA → acetyl-coa + H+ + NADH + FADH2 + hexadec-2-enoyl-CoA | mitochondrion | - | (Acadl or Acadvl) and Hadha and Hadhb | -
carnitine fatty-acyl transferase | l-carnitine + pentadecanoyl coenzyme a ⇌ CoA + pendtadenoyl carnitine | cytosol | - | Cpt1a or Cpt1b or Cpt1c | -
pentadecanoate transport into the mitochondria | pendtadenoyl carnitine [cytosol] → pendtadenoyl carnitine [mitochondrion] | several | - | Slc25a20 | -
pentadecanoate transport into the mitochondria | CoA + pendtadenoyl carnitine → l-carnitine + pentadecanoyl coenzyme a | mitochondrion | - | Cpt2 | -
Malonylcoa->Malonylcarnitine | H+ + l-carnitine + malonyl coa c24h33n7o19p3s ⇌ CoA + Malonylcarnitine | cytosol | - | Cpt1b or Cpt1a or Cpt1c or Cpt2 | -
carnitine fatty-acyl transferase | l-carnitine + rtotal2coa c ⇌ CoA + rtotal2crn | cytosol | - | Cpt1c or Cpt1b or Cpt1a | -
R group transport into the mitochondria | rtotal2crn [cytosol] → rtotal2crn [mitochondrion] | several | - | Slc25a20 | -
R group transport into the mitochondria | CoA + rtotal2crn → l-carnitine + rtotal2coa | mitochondrion | - | Cpt2 | -
carnitine fatty-acyl transferase | l-carnitine + rtotal3coa c ⇌ CoA + rtotal3crn c | cytosol | - | Cpt1c or Cpt1b or Cpt1a | -
R group transport into the mitochondria | rtotal3crn c [cytosol] → rtotal3crn c [mitochondrion] | several | - | Slc25a20 | -
R group transport into the mitochondria | CoA + rtotal3crn c → l-carnitine + rtotal3coa c | mitochondrion | - | Cpt2 | -
carnitine fatty-acyl transferase | rtotalcoa c + l-carnitine ⇌ CoA + rtotalcrn | cytosol | - | Cpt1c or Cpt1b or Cpt1a | -
R group transport into the mitochondria | rtotalcrn [cytosol] → rtotalcrn [mitochondrion] | several | - | Slc25a20 | -
R group transport into the mitochondria | CoA + rtotalcrn → l-carnitine + rtotalcoa | mitochondrion | - | Cpt2 | -
carnitine O-palmitoyltransferase | l-carnitine + stearidonyl coenzyme a ⇌ CoA + stearidonyl carnitine | cytosol | - | Cpt1c or Cpt1b or Cpt1a | -
transport into the mitochondria (carnitine) | stearidonyl carnitine [cytosol] → stearidonyl carnitine [mitochondrion] | several | - | Slc25a20 | -
carnitine O-palmitoyltransferase | l-carnitine + tetracosapentaenoyl coenzyme a, n-3 ⇌ CoA + tetracosapentaenoyl carnitine 3 | cytosol | - | Cpt1c or Cpt1b or Cpt1a | -
transport into the mitochondria (carnitine) | tetracosapentaenoyl carnitine 3 [cytosol] → tetracosapentaenoyl carnitine 3 [mitochondrion] | several | - | Slc25a20 | -
carnitine transferase | CoA + tetracosapentaenoyl carnitine 3 → l-carnitine + tetracosapentaenoyl coenzyme a, n-3 | mitochondrion | - | Cpt2 | -
carnitine O-palmitoyltransferase | l-carnitine + tetracosapentaenoyl coenzyme a, n-6 ⇌ CoA + tetracosapentaenoyl carnitine 6 | cytosol | - | Cpt1c or Cpt1b or Cpt1a | -
transport into the mitochondria (carnitine) | tetracosapentaenoyl carnitine 6 [cytosol] → tetracosapentaenoyl carnitine 6 [mitochondrion] | several | - | Slc25a20 | -
carnitine transferase | CoA + tetracosapentaenoyl carnitine 6 → l-carnitine + tetracosapentaenoyl coenzyme a, n-6 | mitochondrion | - | Cpt2 | -
acyl-CoA dehydrogenase (n-6,C24:5) | FAD + tetracosapentaenoyl coenzyme a, n-6 → FADH2 + (6Z,9Z,12Z,15Z)-tetracosahexaenoyl-CoA | mitochondrion | - | Acadvl | -
3-hydroxyacyl-CoA dehydratase (n-6,C24:5) | h2o + (6Z,9Z,12Z,15Z)-tetracosahexaenoyl-CoA ⇌ (S)-3-hydroxy-(6Z,9Z,12Z,15Z,18Z)-tetracosapentaenoyl-CoA | mitochondrion | - | Hadha | -
3-hydroxyacyl-CoA dehydrogenase (n-6,C24:5) | NAD+ + (S)-3-hydroxy-(6Z,9Z,12Z,15Z,18Z)-tetracosapentaenoyl-CoA → H+ + NADH + (6Z,9Z,12Z,15Z,18Z)-3-oxotetracosapentaenoyl-CoA(4-) | mitochondrion | - | Hadha | -
acetyl-CoA C-acyltransferase (n-6,C24:5) | CoA + (6Z,9Z,12Z,15Z,18Z)-3-oxotetracosapentaenoyl-CoA(4-) → acetyl-coa + docosa-4,7,10,13,16-pentaenoyl coenzyme a | mitochondrion | - | Acaa2 or Hadhb | -
acyl-CoA dehydrogenase (n-3,C22:5) | FAD + docosa-4,7,10,13,16-pentaenoyl coenzyme a → FADH2 + (2Z,4Z,7Z,10Z,13Z,16Z)-docosahexaenoyl-CoA | mitochondrion | - | Acadvl | -
2,4 Dienoyl-CoA reductase (n-3,C22:5) | H+ + NADPH + (2Z,4Z,7Z,10Z,13Z,16Z)-docosahexaenoyl-CoA ⇌ NADP+ + (3Z,7Z,10Z,13Z,16Z)-docosapentaenoyl-CoA | mitochondrion | - | Decr1 | -
Dodecenoyl-CoA isomerase (n-3,C22:5) | 2e,7z,10z,13z,16z-docosapentaenoyl-coa ⇌ (3Z,7Z,10Z,13Z,16Z)-docosapentaenoyl-CoA | mitochondrion | - | Eci2 or Eci1 | -
Beta oxidation of long chain fatty acid | h2o + CoA + NAD+ + NADPH + FAD + docosa-4,7,10,13,16-pentaenoyl coenzyme a → acetyl-coa + NADH + NADP+ + FADH2 + c20:4-coa | mitochondrion | - | Acadvl and Hadha and Hadhb and Decr1 and (Eci1 or LOC100773350 or Eci2) | -
Beta Oxidation of Fatty Acid | 2 h2o + 2 CoA + 2 NAD+ + docosa-4,7,10,13,16-pentaenoyl coenzyme a → 2 acetyl-coa + 2 H+ + 2 NADH + gamma-linolenoyl-coa | mitochondrion | - | Acadm or Acads | -
Beta Oxidation of Long Chain Fatty Acid | h2o + CoA + NAD+ + o2 + docosa-4,7,10,13,16-pentaenoyl coenzyme a → acetyl-coa + H+ + NADH + hydrogen peroxide + timnodonyl coenzyme a | mitochondrion | - | Acads or Acadm | -
Fatty Acid Beta Oxidation (C22:5->C22:6), Mitochondrial | FAD + docosa-4,7,10,13,16-pentaenoyl coenzyme a → FADH2 + 2,4,7,10,13,16-docosahexenoyl coenzyme a | mitochondrion | - | Acadvl | -
Fatty Acid Beta Oxidation (C22:6->C22:5), Mitochondrial | H+ + NADPH + 2,4,7,10,13,16-docosahexenoyl coenzyme a → NADP+ + 3,7,10,13,16-docosapentenoyl coenzyme a | mitochondrion | - | Decr1 | -
Isomerization (C22:5), Mitochondrial | 3,7,10,13,16-docosapentenoyl coenzyme a → 2,7,10,13,16-docosapentenoyl coenzyme a | mitochondrion | - | Eci1 | -
Fatty Acid Beta Oxidation (C22:5->C20:4), Mitochondrial | h2o + CoA + NAD+ + 2,7,10,13,16-docosapentenoyl coenzyme a → acetyl-coa + H+ + NADH + 5,8,11,14-eicosatetraenoyl coenzyme a | mitochondrion | - | Hadha and Hadhb | -
Fatty Acid Beta Oxidation (C20:4->C18:4), Mitochondrial | h2o + CoA + NAD+ + FAD + 5,8,11,14-eicosatetraenoyl coenzyme a → acetyl-coa + H+ + NADH + FADH2 + (3Z,6Z,9Z,12Z)-octadecatetraenoyl-CoA | mitochondrion | - | (Acadvl or Acadl) and Hadha and Hadhb | -
Enoyl Coenzyme A Hydratase | 10 h2o + 10 CoA + 10 NAD+ + 5 FAD + docosa-4,7,10,13,16-pentaenoyl coenzyme a → 11 acetyl-coa + 10 H+ + 10 NADH + 5 FADH2 | mitochondrion | - | Hsd17b10 or Acadvl or Acadl or Acadm or Echs1 or Hadhb or Acaa2 or Acad9 | -
carnitine O-palmitoyltransferase | l-carnitine + tetracosatetraenoyl coenzyme a ⇌ CoA + tetracosatetraenoyl carnitine | cytosol | - | Cpt1c or Cpt1b or Cpt1a | -
transport into the mitochondria (carnitine) | tetracosatetraenoyl carnitine [cytosol] → tetracosatetraenoyl carnitine [mitochondrion] | several | - | Slc25a20 | -
carnitine transferase | CoA + tetracosatetraenoyl carnitine → l-carnitine + tetracosatetraenoyl coenzyme a | mitochondrion | - | Cpt2 | -
acyl-CoA dehydrogenase (n-6,C24:4) | FAD + tetracosatetraenoyl coenzyme a → FADH2 + 2-trans-9,12,15,18-all-cis-tetracosapentaenoyl-coa | mitochondrion | - | Acadvl | -
3-hydroxyacyl-CoA dehydratase (n-6,C24:4) | h2o + 2-trans-9,12,15,18-all-cis-tetracosapentaenoyl-coa ⇌ 3(s)-hydroxy-tetracosa-12,15,18,21-all-cis-tetraenoyl-coa | mitochondrion | - | Hadha | -
3-hydroxyacyl-CoA dehydrogenase (n-6,C24:4) | NAD+ + 3(s)-hydroxy-tetracosa-12,15,18,21-all-cis-tetraenoyl-coa → H+ + NADH + 3-oxo-tetracosa-9,12,15,18-all-cis-tetraenoyl-coa | mitochondrion | - | Hadha | -
acetyl-CoA C-acyltransferase (n-6,C24:4) | CoA + 3-oxo-tetracosa-9,12,15,18-all-cis-tetraenoyl-coa → acetyl-coa + adrenyl coenzyme a | mitochondrion | - | Acaa2 or Hadhb | -
acyl-CoA dehydrogenase (n-6,C22:4) | FAD + adrenyl coenzyme a → FADH2 + 2e,7z,10z,13z,16z-docosapentaenoyl-coa | mitochondrion | - | Acadvl | -
3-hydroxyacyl-CoA dehydratase (n-6,C22:4) | h2o + 2e,7z,10z,13z,16z-docosapentaenoyl-coa ⇌ 3(s)-hydroxy-cis-15-tetracosaenoyl-coa | mitochondrion | - | Hadha | -
3-hydroxyacyl-CoA dehydrogenase (n-6,C22:4) | NAD+ + 3(s)-hydroxy-cis-15-tetracosaenoyl-coa → H+ + NADH + 3-oxo-cis-15-tetracosaenoyl-coa | mitochondrion | - | Hadha | -
acetyl-CoA C-acyltransferase (n-6,C22:4) | CoA + 3-oxo-cis-15-tetracosaenoyl-coa → acetyl-coa + c20:4-coa | mitochondrion | - | Acaa2 or Hadhb | -
Beta oxidation of long chain fatty acid | h2o + CoA + NAD+ + FAD + adrenyl coenzyme a → acetyl-coa + H+ + NADH + FADH2 + c20:4-coa | mitochondrion | - | Acadvl and Hadha and Hadhb | -
Enoyl Coenzyme A Hydratase | 10 h2o + 10 CoA + 10 NAD+ + 6 FAD + adrenyl coenzyme a → 11 acetyl-coa + 10 H+ + 10 NADH + 6 FADH2 | mitochondrion | - | Hsd17b10 or Acadvl or Acadl or Acadm or Echs1 or Hadhb or Acaa2 or Acad9 | -
carnitine O-palmitoyltransferase | l-carnitine + timnodonyl coenzyme a ⇌ CoA + O-timnodonyl-L-carnitine | cytosol | - | Cpt1b or Cpt1a or Cpt1c or Cpt2 | -
transport into the mitochondria (carnitine) | O-timnodonyl-L-carnitine [cytosol] → O-timnodonyl-L-carnitine [mitochondrion] | several | - | Slc25a20 | -
carnitine transferase | CoA + O-timnodonyl-L-carnitine → l-carnitine + timnodonyl coenzyme a | mitochondrion | - | Cpt2 | -
Production of Myristoylcarnitine | l-carnitine + tetradecanoyl-coa (n-c14:0coa) ⇌ CoA + tetradecanoylcarnitine | cytosol | - | Cpt1b or Cpt1a or Cpt1c or Cpt2 | -
transport into the mitochondria (carnitine) | tetradecanoylcarnitine [cytosol] → tetradecanoylcarnitine [mitochondrion] | several | - | Slc25a20 | -
acyl-CoA thioesterase (C18:32) | h2o + (9Z,12Z,15Z-Octadecatrienoyl) coenzyme A → H+ + CoA + alpha-linolenic acid, c18:3, n-3 | cytosol | - | Acot7 or Acot11 or Acot13 or LOC100773433 | -
fatty-acid--CoA ligase | atp c10h12n5o13p3 + CoA + alpha-linolenic acid, c18:3, n-3 → amp c10h12n5o7p + diphosphate + (9Z,12Z,15Z-Octadecatrienoyl) coenzyme A | cytosol | 6.2.1.3 | Acsl1 or Acsl3 or Acsbg1 or Acsl4 or Acsl6 or LOC100772169 or Acsbg2 or Acsl5 or LOC100773414 or Slc27a3 | -
HMR 2472 | H+ + o2 + NADPH + (9Z,12Z,15Z-Octadecatrienoyl) coenzyme A → 2 h2o + NADP+ + stearidonyl coenzyme a | cytosol | - | Fads2 or Fads1 or Fads3 | -
fatty-acid--CoA ligase | atp c10h12n5o13p3 + CoA + stearidonic acid c18:4, n-3 ⇌ amp c10h12n5o7p + diphosphate + stearidonyl coenzyme a | cytosol | - | Acsl1 or Acsl3 or Acsbg1 or Acsl4 or Acsl6 or LOC100772169 or Acsbg2 or Acsl5 or LOC100773414 or Slc27a3 | -
acyl-CoA thioesterase (C18:4) | h2o + stearidonyl coenzyme a → H+ + CoA + stearidonic acid c18:4, n-3 | cytosol | - | Acot7 or Acot11 or Acot13 or LOC100773433 | -
Long-Chain-Fatty-Acid---Coa Ligase | atp c10h12n5o13p3 + 8 H+ + CoA + stearidonic acid c18:4, n-3 → amp c10h12n5o7p + diphosphate + stearoyl-coa (n-c18:0coa) | cytosol | - | Slc27a1 or Slc27a4 or Acsl4 or Acsl3 or Acsbg2 or Slc27a2 or Acsl1 or Acsl6 or Acsl5 or Acsbg1 or Slc27a3 | -
Stearoyl Coenzyme A 9-Desaturase | H+ + o2 + NADPH + stearoyl-coa (n-c18:0coa) → 2 h2o + NADP+ + (7Z)-octadecenoyl-CoA | cytosol | - | LOC100750890 or Scd5 | -
Palmitoyl Coenzyme A Hydrolase | h2o + (7Z)-octadecenoyl-CoA → H+ + CoA + 7z-octadecenoic acid | cytosol | - | LOC100753222 or LOC100753824 or Acot7 or Baat or LOC100756541 or Them5 or Them4 or LOC100772859 or LOC100773433 or LOC118238884 | -
Long-Chain-Fatty-Acid Coenzyme A Ligase | atp c10h12n5o13p3 + CoA + 7z-octadecenoic acid ⇌ amp c10h12n5o7p + diphosphate + 13z-octadecenoyl coenzyme a | cytosol | - | Acsl4 or Acsbg1 or Acsl3 or Acsbg2 or Slc27a2 or Acsl1 or Acsl6 or Acsl5 | -
Long-Chain-Fatty-Acid Coenzyme A Ligase | atp c10h12n5o13p3 + CoA + 13z-octadecenoic acid ⇌ amp c10h12n5o7p + diphosphate + 13z-octadecenoyl coenzyme a | cytosol | - | Acsl4 or Acsbg1 or Acsl3 or Acsbg2 or Slc27a2 or Acsl1 or Acsl6 or Acsl5 | -
Palmitoyl Coenzyme A Hydrolase | h2o + 13z-octadecenoyl coenzyme a → H+ + CoA + 13z-octadecenoic acid | cytosol | - | LOC100753222 or LOC100753824 or Acot7 or Baat or LOC100756541 or Them5 or Them4 or LOC100772859 or LOC100773433 or LOC118238884 | -
Very-Long-Chain 3-Oxoacyl Coenzyme A Synthase | H+ + malonyl coa c24h33n7o19p3s + (7Z)-octadecenoyl-CoA → co2 + CoA + (9Z)-3-oxoicosenoyl-CoA(4-) | cytosol | - | Elovl5 or Elovl1 or Elovl4 or Elovl3 or Elovl7 or LOC100763438 or Elovl2 | -
Very-Long-Chain 3-Oxoacyl Coenzyme A Reductase | H+ + NADPH + (9Z)-3-oxoicosenoyl-CoA(4-) → NADP+ + 3(s)-hydroxy-9-cis-eicosenoyl coenzyme a | cytosol | - | Hsd17b12 | -
Very-Long-Chain (3R)-3-Hydroxyacyl Coenzyme A Dehydratase | 3(s)-hydroxy-9-cis-eicosenoyl coenzyme a → h2o + trans,cis-2,9-eicosadienoyl coenzyme a | cytosol | - | Hacd3 or Higd2a or Hacd1 or Hacd4 or Hacd2 | -
Very-Long-Chain Enoyl Coenzyme A Reductase | H+ + NADPH + trans,cis-2,9-eicosadienoyl coenzyme a → NADP+ + 9z-eicosenoyl coenzyme a | cytosol | - | Tecr or Tecrl | -
Long-Chain-Fatty-Acid Coenzyme A Ligase | atp c10h12n5o13p3 + CoA + 9z-eicosenoic acid ⇌ amp c10h12n5o7p + diphosphate + 9z-eicosenoyl coenzyme a | cytosol | - | Acsl4 or Acsbg1 or Acsl3 or Acsbg2 or Slc27a2 or Acsl1 or Acsl6 or Acsl5 | -
Palmitoyl Coenzyme A Hydrolase | h2o + 9z-eicosenoyl coenzyme a → H+ + CoA + 9z-eicosenoic acid | cytosol | - | LOC100753222 or LOC100753824 or Acot7 or Baat or LOC100756541 or Them5 or Them4 or LOC100772859 or LOC100773433 or LOC118238884 | -
Very-Long-Chain 3-Oxoacyl Coenzyme A Synthase | H+ + malonyl coa c24h33n7o19p3s + 9z-eicosenoyl coenzyme a → co2 + CoA + 3-oxo-11cis-docosenoyl coenzyme a | cytosol | - | Elovl5 or Elovl1 or Elovl4 or Elovl3 or Elovl7 or LOC100763438 or Elovl2 | -
Very-Long-Chain 3-Oxoacyl Coenzyme A Reductase | H+ + NADPH + 3-oxo-11cis-docosenoyl coenzyme a → NADP+ + 3(s)-hydroxy-11cis-docosenoyl coenzyme a | cytosol | - | Hsd17b12 | -
Very-Long-Chain (3R)-3-Hydroxyacyl Coenzyme A Dehydratase | 3(s)-hydroxy-11cis-docosenoyl coenzyme a → h2o + trans,cis-2,11-docosadienoyl coenzyme a | cytosol | - | Hacd3 or Higd2a or Hacd1 or Hacd4 or Hacd2 | -
Very-Long-Chain Enoyl Coenzyme A Reductase | H+ + NADPH + trans,cis-2,11-docosadienoyl coenzyme a → NADP+ + 11z-docosenoyl coenzyme a | cytosol | - | Tecr or Tecrl | -
Long-Chain-Fatty-Acid Coenzyme A Ligase | atp c10h12n5o13p3 + CoA + 11z-docosenoic acid ⇌ amp c10h12n5o7p + diphosphate + 11z-docosenoyl coenzyme a | cytosol | - | Acsl4 or Acsbg1 or Acsl3 or Acsbg2 or Slc27a2 or Acsl1 or Acsl6 or Acsl5 | -
Palmitoyl Coenzyme A Hydrolase | h2o + 11z-docosenoyl coenzyme a → H+ + CoA + 11z-docosenoic acid | cytosol | - | LOC100753222 or LOC100753824 or Acot7 or Baat or LOC100756541 or Them5 or Them4 or LOC100772859 or LOC100773433 or LOC118238884 | -
acyl-CoA thioesterase (C18:0) | h2o + stearoyl-coa (n-c18:0coa) → H+ + CoA + octadecanoate (n-c18:0) | cytosol | - | Acot7 or Acot11 or Acot13 or LOC100773433 | -
C180 fatty acid activation | atp c10h12n5o13p3 + CoA + octadecanoate (n-c18:0) → amp c10h12n5o7p + diphosphate + stearoyl-coa (n-c18:0coa) | cytosol | - | Acsl1 or Acsl3 or Acsbg1 or Acsl4 or Acsl6 or LOC100772169 or Acsbg2 or Acsl5 or LOC100773414 or Slc27a3 | -
RE0565 | H+ + stearoyl-coa (n-c18:0coa) + malonyl coa c24h33n7o19p3s → co2 + CoA + 3-oxoicosanoyl-coa(4-) | cytosol | 2.3.1.199 | Elovl4 or LOC100763438 or Elovl5 or Elovl2 | -
RE0566 | H+ + NADPH + 3-oxoicosanoyl-coa(4-) ⇌ NADP+ + 3-hydroxyeicosanoyl-coa (4-) | cytosol | - | - | -
RE0567 | 3-hydroxyeicosanoyl-coa (4-) ⇌ h2o + trans-2-icosenoyl-CoA(4-) | cytosol | - | - | -
RE0568 | H+ + NADPH + trans-2-icosenoyl-CoA(4-) ⇌ NADP+ + arachidyl coenzyme a | cytosol | - | Rpl14 | -
RE0569 | H+ + arachidyl coenzyme a + malonyl coa c24h33n7o19p3s → co2 + CoA + 3-oxodocosanoyl-coa(4-) | cytosol | - | Elovl4 or LOC100763438 or Elovl5 or Elovl2 | -
RE0570 | H+ + NADPH + 3-oxodocosanoyl-coa(4-) ⇌ NADP+ + 3-hydroxydocosanoyl-coa (4-) | cytosol | 1.1.1.330 | - | -
RE0571 | 3-hydroxydocosanoyl-coa (4-) ⇌ h2o + (2e)-docosenoyl coenzyme a | cytosol | 4.2.1.134 | - | -
Very-Long-Chain Enoyl Coenzyme A Reductase | H+ + NADPH + (2e)-docosenoyl coenzyme a → NADP+ + docosanoyl coenzyme a | cytosol | - | Tecr or Tecrl | -
Very-Long-Chain 3-Oxoacyl Coenzyme A Synthase | H+ + malonyl coa c24h33n7o19p3s + docosanoyl coenzyme a → co2 + CoA + 3-oxotetracosanoyl-coa | cytosol | - | Elovl5 or Elovl1 or Elovl4 or Elovl3 or Elovl7 or LOC100763438 or Elovl2 | -
RE0574 | H+ + NADPH + 3-oxotetracosanoyl-coa ⇌ NADP+ + 3-hydroxytetracosanoyl-coa | cytosol | 1.1.1.330 | - | -
RE0575 | 3-hydroxytetracosanoyl-coa ⇌ h2o + (2e)-tetracosenoyl-coa | cytosol | - | - | -
RE0576 | H+ + NADPH + (2e)-tetracosenoyl-coa ⇌ NADP+ + Lignoceroyl coenzyme A | cytosol | - | - | -
Very-Long-Chain 3-Oxoacyl Coenzyme A Synthase | H+ + Lignoceroyl coenzyme A + malonyl coa c24h33n7o19p3s → co2 + CoA + 3-oxohexacosyl coenzyme a | cytosol | - | Elovl5 or Elovl1 or Elovl4 or Elovl3 or Elovl7 or LOC100763438 or Elovl2 | -
Very-Long-Chain 3-Oxoacyl Coenzyme A Reductase | H+ + NADPH + 3-oxohexacosyl coenzyme a → NADP+ + 3-hydroxyhexacosanoyl coenzyme a | cytosol | - | Hsd17b12 | -
Very-Long-Chain (3R)-3-Hydroxyacyl Coenzyme A Dehydratase | 3-hydroxyhexacosanoyl coenzyme a → h2o + (2e)-hexacosenoyl coenzyme a | cytosol | - | Hacd3 or Higd2a or Hacd1 or Hacd4 or Hacd2 | -
Very-Long-Chain Enoyl Coenzyme A Reductase | H+ + NADPH + (2e)-hexacosenoyl coenzyme a → NADP+ + hexacosanoyl coa n c260coa c47h82n7o17p3s | cytosol | - | Tecr or Tecrl | -
Palmitoyl Coenzyme A Hydrolase | h2o + hexacosanoyl coa n c260coa c47h82n7o17p3s → H+ + CoA + Hexacosanoic acid | cytosol | - | LOC100753222 or LOC100753824 or Acot7 or Baat or LOC100756541 or Them5 or Them4 or LOC100772859 or LOC100773433 or LOC118238884 | -
acyl-CoA thioesterase (C24:0) | h2o + Lignoceroyl coenzyme A → H+ + CoA + lignoceric acid | cytosol | - | Acot7 or Acot11 or Acot13 or LOC100773433 or Acot6 | -
fatty-acid--CoA ligase | atp c10h12n5o13p3 + CoA + lignoceric acid → amp c10h12n5o7p + diphosphate + Lignoceroyl coenzyme A | cytosol | - | Acsf3 or Slc27a1 or Acsbg2 or LOC100773414 or Slc27a2 or Slc27a3 or Slc27a4 or Slc27a5 or Slc27a6 | -
acyl-CoA thioesterase (C22:0) | h2o + docosanoyl coenzyme a → H+ + CoA + behenate, docosanoate | cytosol | - | Acot7 or Acot11 or Acot13 or LOC100773433 or Acot6 | -
acyl-CoA thioesterase (C20:0) | h2o + arachidyl coenzyme a → H+ + CoA + arachidic acid | cytosol | - | Acot7 or Acot13 or LOC100773433 | -
fatty-acid--CoA ligase | atp c10h12n5o13p3 + CoA + arachidic acid → amp c10h12n5o7p + diphosphate + arachidyl coenzyme a | cytosol | - | Acsl1 or Acsl3 or Acsl4 or Acsl5 or Acsl6 or Acsbg2 or LOC100773414 | -
RE3110 | H+ + stearidonyl coenzyme a + malonyl coa c24h33n7o19p3s → co2 + CoA + 3-oxo-eicosa-8,11,14,17-all-cis-tetraenoyl-coa | cytosol | - | Elovl4 or LOC100763438 or Elovl5 or Elovl2 | -
RE3112 | H+ + NADPH + 3-oxo-eicosa-8,11,14,17-all-cis-tetraenoyl-coa ⇌ NADP+ + 3(s)-hydroxy-all-cis-8,11,14,17-eicosatetraenoyl-coa | cytosol | - | - | -
RE3113 | 3(s)-hydroxy-all-cis-8,11,14,17-eicosatetraenoyl-coa ⇌ h2o + eicosa-2e,8z,11z,14z,17z-pentaenoyl-coa | cytosol | - | - | -
RE3106 | H+ + NADPH + eicosa-2e,8z,11z,14z,17z-pentaenoyl-coa ⇌ NADP+ + eicosatetranoyl coenzyme a | cytosol | - | - | -
Palmitoyl Coenzyme A Hydrolase | h2o + eicosatetranoyl coenzyme a → H+ + CoA + eicosatetranoic acid | cytosol | - | LOC100753222 or LOC100753824 or Acot7 or Baat or LOC100756541 or Them5 or Them4 or LOC100772859 or LOC100773433 or LOC118238884 | -
fatty-acid--CoA ligase | atp c10h12n5o13p3 + CoA + eicosatetranoic acid → amp c10h12n5o7p + diphosphate + eicosatetranoyl coenzyme a | cytosol | - | Acsl1 or Acsl3 or Acsl4 or Acsl5 or Acsl6 or Acsbg1 or Slc27a6 | -
HMR 2484 | H+ + o2 + NADPH + eicosatetranoyl coenzyme a → 2 h2o + NADP+ + timnodonyl coenzyme a | cytosol | - | Fads2 or Fads1 or Fads3 | -
Palmitoyl Coenzyme A Hydrolase | h2o + timnodonyl coenzyme a → H+ + CoA + 5,8,11,14,17-eicosapentenoic acid | cytosol | - | LOC100753222 or LOC100753824 or Acot7 or Baat or LOC100756541 or Them5 or Them4 or LOC100772859 or LOC100773433 or LOC118238884 | -
fatty-acid--CoA ligase | atp c10h12n5o13p3 + CoA + 5,8,11,14,17-eicosapentenoic acid → amp c10h12n5o7p + diphosphate + timnodonyl coenzyme a | cytosol | - | Acsl1 or Acsl3 or Acsl4 or Acsl5 or Acsl6 or Acsbg1 or Slc27a6 | -
RE3120 | H+ + timnodonyl coenzyme a + malonyl coa c24h33n7o19p3s → co2 + CoA + 3-oxo-docosa-7,10,13,16,19-all-cis-pentaenoyl-coa | cytosol | - | Elovl4 or LOC100763438 or Elovl5 or Elovl2 | -
RE3121 | H+ + NADPH + 3-oxo-docosa-7,10,13,16,19-all-cis-pentaenoyl-coa ⇌ NADP+ + 3(s)-hydroxy-docosa-7,10,13,16,19-all-cis-pentaenoyl-coa | cytosol | - | - | -
RE3122 | 3(s)-hydroxy-docosa-7,10,13,16,19-all-cis-pentaenoyl-coa ⇌ h2o + 2-trans-7,10,13,16,19-all-cis-docosahexaenoyl-coa | cytosol | - | - | -
RE3119 | H+ + NADPH + 2-trans-7,10,13,16,19-all-cis-docosahexaenoyl-coa ⇌ NADP+ + clupanodonyl coa | cytosol | - | - | -
Palmitoyl Coenzyme A Hydrolase | h2o + clupanodonyl coa → H+ + CoA + clupanodonic acid | cytosol | - | LOC100753222 or LOC100753824 or Acot7 or Baat or LOC100756541 or Them5 or Them4 or LOC100772859 or LOC100773433 or LOC118238884 | -
fatty-acid--CoA ligase | atp c10h12n5o13p3 + CoA + clupanodonic acid → amp c10h12n5o7p + diphosphate + clupanodonyl coa | cytosol | - | Acsl1 or Acsl3 or Slc27a2 or Slc27a2 or Acsl4 or Acsl6 or LOC100772169 or Acsbg2 or Acsl5 or LOC100773414 | -
Prostaglandin-Endoperoxide Synthase | H+ + 2 o2 + NADPH + 5,8,11,14,17-eicosapentenoic acid → h2o + NADP+ + pgh3 | cytosol | - | Ptgs2 or Ptgs1 or Tbcb | -
RE3170 | H+ + eicosatetranoyl coenzyme a + malonyl coa c24h33n7o19p3s → co2 + CoA + 3-oxo-docosa-10,13,16,19-all-cis-tetraenoyl-coa | cytosol | - | Elovl4 or LOC100763438 or Elovl5 or Elovl2 | -
RE3171 | H+ + NADPH + 3-oxo-docosa-10,13,16,19-all-cis-tetraenoyl-coa ⇌ NADP+ + 3(s)-hydroxy-docosa-10,13,16,19-all-cis-tetraenoyl-coa | cytosol | - | - | -
RE3172 | 3(s)-hydroxy-docosa-10,13,16,19-all-cis-tetraenoyl-coa ⇌ h2o + trans,cis,cis,cis,cis-2,10,13,16,19-docosapentaenoyl-coa | cytosol | - | - | -
RE3169 | H+ + NADPH + trans,cis,cis,cis,cis-2,10,13,16,19-docosapentaenoyl-coa ⇌ NADP+ + all-cis-10,13,16,19-docosatetraenoyl-coa | cytosol | - | - | -
Long-Chain-Fatty-Acid Coenzyme A Ligase | atp c10h12n5o13p3 + CoA + 10z,13z,16z,19z-docosatetraenoic acid ⇌ amp c10h12n5o7p + diphosphate + all-cis-10,13,16,19-docosatetraenoyl-coa | cytosol | - | Acsl4 or Acsbg1 or Acsl3 or Acsbg2 or Slc27a2 or Acsl1 or Acsl6 or Acsl5 | -
Palmitoyl Coenzyme A Hydrolase | h2o + all-cis-10,13,16,19-docosatetraenoyl-coa → H+ + CoA + 10z,13z,16z,19z-docosatetraenoic acid | cytosol | - | LOC100753222 or LOC100753824 or Acot7 or Baat or LOC100756541 or Them5 or Them4 or LOC100772859 or LOC100773433 or LOC118238884 | -
RE3174 | H+ + malonyl coa c24h33n7o19p3s + all-cis-10,13,16,19-docosatetraenoyl-coa → co2 + CoA + 3-oxo-tetracosa-12,15,18,21-all-cis-tetraenoyl-coa | cytosol | - | Elovl4 or LOC100763438 or Elovl5 or Elovl2 | -
Very-Long-Chain 3-Oxoacyl Coenzyme A Synthase | H+ + (9Z,12Z,15Z-Octadecatrienoyl) coenzyme A + malonyl coa c24h33n7o19p3s → co2 + CoA + 3-oxoeicosa-cis,cis,cis-11,14,17-trienoyl coenzyme a | cytosol | - | Elovl5 or Elovl1 or Elovl4 or Elovl3 or Elovl7 or LOC100763438 or Elovl2 | -
Very-Long-Chain 3-Oxoacyl Coenzyme A Reductase | H+ + NADPH + 3-oxoeicosa-cis,cis,cis-11,14,17-trienoyl coenzyme a → NADP+ + (3s)-hydroxy-eicosa-cis,cis,cis-11,14,17-trienoyl coenzyme a | cytosol | - | Hsd17b12 | -
Very-Long-Chain (3R)-3-Hydroxyacyl Coenzyme A Dehydratase | (3s)-hydroxy-eicosa-cis,cis,cis-11,14,17-trienoyl coenzyme a → h2o + trans,cis,cis,cis-2,11,14,17-eicosatetraenoyl coenzyme a | cytosol | - | Hacd3 or Higd2a or Hacd1 or Hacd4 or Hacd2 | -
Very-Long-Chain Enoyl Coenzyme A Reductase | H+ + NADPH + trans,cis,cis,cis-2,11,14,17-eicosatetraenoyl coenzyme a → NADP+ + 11z,14z,17z-eicosatrienoyl coenzyme a | cytosol | - | Tecr or Tecrl | -
Long-Chain-Fatty-Acid Coenzyme A Ligase | atp c10h12n5o13p3 + CoA + 11z,14z,17z-eicosatrienoic acid ⇌ amp c10h12n5o7p + diphosphate + 11z,14z,17z-eicosatrienoyl coenzyme a | cytosol | - | Acsl4 or Acsbg1 or Acsl3 or Acsbg2 or Slc27a2 or Acsl1 or Acsl6 or Acsl5 | -
Palmitoyl Coenzyme A Hydrolase | h2o + 11z,14z,17z-eicosatrienoyl coenzyme a → H+ + CoA + 11z,14z,17z-eicosatrienoic acid | cytosol | - | LOC100753222 or LOC100753824 or Acot7 or Baat or LOC100756541 or Them5 or Them4 or LOC100772859 or LOC100773433 or LOC118238884 | -
Very-Long-Chain 3-Oxoacyl Coenzyme A Synthase | H+ + malonyl coa c24h33n7o19p3s + 11z,14z,17z-eicosatrienoyl coenzyme a → co2 + CoA + 3-oxo-docosa-13,16,19-all-cis-trienoyl coenzyme a | cytosol | - | Elovl5 or Elovl1 or Elovl4 or Elovl3 or Elovl7 or LOC100763438 or Elovl2 | -
Very-Long-Chain 3-Oxoacyl Coenzyme A Reductase | H+ + NADPH + 3-oxo-docosa-13,16,19-all-cis-trienoyl coenzyme a → NADP+ + 3(s)-hydroxy-docosa-13,16,19-all-cis-trienoyl coenzyme a | cytosol | - | Hsd17b12 | -
Very-Long-Chain (3R)-3-Hydroxyacyl Coenzyme A Dehydratase | 3(s)-hydroxy-docosa-13,16,19-all-cis-trienoyl coenzyme a → h2o + trans,cis,cis,cis-2,13,16,19-docosatetraenoyl coenzyme a | cytosol | - | Hacd3 or Higd2a or Hacd1 or Hacd4 or Hacd2 | -
Very-Long-Chain Enoyl Coenzyme A Reductase | H+ + NADPH + trans,cis,cis,cis-2,13,16,19-docosatetraenoyl coenzyme a → NADP+ + 13z,16z,19z-docosatrienoyl coenzyme a | cytosol | - | Tecr or Tecrl | -
Long-Chain-Fatty-Acid Coenzyme A Ligase | atp c10h12n5o13p3 + CoA + 13z,16z,19z-docosatrienoic acid ⇌ amp c10h12n5o7p + diphosphate + 13z,16z,19z-docosatrienoyl coenzyme a | cytosol | - | Acsl4 or Acsbg1 or Acsl3 or Acsbg2 or Slc27a2 or Acsl1 or Acsl6 or Acsl5 | -
Palmitoyl Coenzyme A Hydrolase | h2o + 13z,16z,19z-docosatrienoyl coenzyme a → H+ + CoA + 13z,16z,19z-docosatrienoic acid | cytosol | - | LOC100753222 or LOC100753824 or Acot7 or Baat or LOC100756541 or Them5 or Them4 or LOC100772859 or LOC100773433 or LOC118238884 | -
acyl-coenzyme A thioesterase (n-C18:1CoA) | h2o + cis-vaccenoyl CoA → H+ + CoA + vaccenic acid | cytosol | - | Acot7 or Acot11 or Acot13 or Acot12 or Them4 | -
fatty-acid--CoA ligase (n-C18:12) | atp c10h12n5o13p3 + CoA + vaccenic acid → amp c10h12n5o7p + diphosphate + cis-vaccenoyl CoA | cytosol | - | Acsl1 or Acsl3 or Acsbg1 or Acsl4 or Acsl6 or LOC100772169 or Acsbg2 or Acsl5 or LOC100773414 or Slc27a3 | -
Very-Long-Chain 3-Oxoacyl Coenzyme A Synthase | H+ + cis-vaccenoyl CoA + malonyl coa c24h33n7o19p3s → co2 + CoA + (13Z)-3-oxoicosenoyl-CoA(4-) | cytosol | - | Elovl5 or Elovl1 or Elovl4 or Elovl3 or Elovl7 or LOC100763438 or Elovl2 | -
Very-Long-Chain 3-Oxoacyl Coenzyme A Reductase | H+ + NADPH + (13Z)-3-oxoicosenoyl-CoA(4-) → NADP+ + 3(s)-hydroxy-13-cis-eicosenoyl coenzyme a | cytosol | - | Hsd17b12 | -
Very-Long-Chain (3R)-3-Hydroxyacyl Coenzyme A Dehydratase | 3(s)-hydroxy-13-cis-eicosenoyl coenzyme a → h2o + trans,cis-2,13-eicosadienoyl coenzyme a | cytosol | - | Hacd3 or Higd2a or Hacd1 or Hacd4 or Hacd2 | -
Very-Long-Chain Enoyl Coenzyme A Reductase | H+ + NADPH + trans,cis-2,13-eicosadienoyl coenzyme a → NADP+ + 13z-eicosenoyl coenzyme a | cytosol | - | Tecr or Tecrl | -
Long-Chain-Fatty-Acid Coenzyme A Ligase | atp c10h12n5o13p3 + CoA + 13z-eicosenoic acid ⇌ amp c10h12n5o7p + diphosphate + 13z-eicosenoyl coenzyme a | cytosol | - | Acsl4 or Acsbg1 or Acsl3 or Acsbg2 or Slc27a2 or Acsl1 or Acsl6 or Acsl5 | -
Palmitoyl Coenzyme A Hydrolase | h2o + 13z-eicosenoyl coenzyme a → H+ + CoA + 13z-eicosenoic acid | cytosol | - | LOC100753222 or LOC100753824 or Acot7 or Baat or LOC100756541 or Them5 or Them4 or LOC100772859 or LOC100773433 or LOC118238884 | -
Long-Chain-Fatty-Acid Coenzyme A Ligase | atp c10h12n5o13p3 + CoA + tridecanoic acid ⇌ amp c10h12n5o7p + diphosphate + tridecanoyl coenzyme a | cytosol | - | Acsl4 or Acsbg1 or Acsl3 or Acsbg2 or Slc27a2 or Acsl1 or Acsl6 or Acsl5 | -
Palmitoyl Coenzyme A Hydrolase | h2o + tridecanoyl coenzyme a → H+ + CoA + tridecanoic acid | cytosol | - | LOC100753222 or LOC100753824 or Acot7 or Baat or LOC100756541 or Them5 or Them4 or LOC100772859 or LOC100773433 or LOC118238884 | -
Stearoyl Coenzyme A 9-Desaturase | H+ + o2 + NADPH + tetradecanoyl-coa (n-c14:0coa) → 2 h2o + NADP+ + cis-7-tetradecenoyl-CoA | cytosol | - | LOC100750890 or Scd5 | -
Long-Chain-Fatty-Acid Coenzyme A Ligase | atp c10h12n5o13p3 + CoA + 7z-tetradecenoic acid ⇌ amp c10h12n5o7p + diphosphate + cis-7-tetradecenoyl-CoA | cytosol | - | Acsl4 or Acsbg1 or Acsl3 or Acsbg2 or Slc27a2 or Acsl1 or Acsl6 or Acsl5 | -
Palmitoyl Coenzyme A Hydrolase | h2o + cis-7-tetradecenoyl-CoA → H+ + CoA + 7z-tetradecenoic acid | cytosol | - | LOC100763447 or LOC100753824 or Acot7 or Baat or LOC100756541 or Them5 or Them4 or LOC100772859 or LOC100773433 or LOC118238884 | -
Stearoyl Coenzyme A 9-Desaturase | H+ + o2 + NADPH + tetradecanoyl-coa (n-c14:0coa) → 2 h2o + NADP+ + (5Z)-tetradecenoyl-CoA(4-) | cytosol | - | LOC100750890 or Scd5 | -
Long-Chain-Fatty-Acid Coenzyme A Ligase | atp c10h12n5o13p3 + CoA + 5z-tetradecenoic acid ⇌ amp c10h12n5o7p + diphosphate + (5Z)-tetradecenoyl-CoA(4-) | cytosol | - | Acsl4 or Acsbg1 or Acsl3 or Acsbg2 or Slc27a2 or Acsl1 or Acsl6 or Acsl5 | -
Palmitoyl Coenzyme A Hydrolase | h2o + (5Z)-tetradecenoyl-CoA(4-) → H+ + CoA + 5z-tetradecenoic acid | cytosol | - | LOC100753222 or LOC100753824 or Acot7 or Baat or LOC100756541 or Them5 or Them4 or LOC100772859 or LOC100773433 or LOC118238884 | -
GapFill-R07758 | H+ + palmitoyl-coa (n-c16:0coa) + malonyl coa c24h33n7o19p3s ⇌ co2 + CoA + 3-oxooctadecanoyl-coa(4-) | cytosol | - | LOC100763438 or Elovl1 or Elovl7 | -